One subsystem of AGORA 1.03 Laribacter hongkongensis HLHK9, a genome-scale metabolic model of Laribacter hongkongensis HLHK9: 6 reactions and 3 genes.

1. DUTP Diphosphatase, EC 3.6.1.-, 3.6.1.23, 3.6.1.9
   dUTP + H2O → dUMP + H+ + Diphosphate  (cytosol)
   Genes: 557598.5.peg.1790

2. 5-Nucleotidase (dUMP), EC 3.1.3.5, 3.1.3.89
   dUMP + H2O → Deoxyuridine + phosphate  (cytosol)
   Genes: 557598.5.peg.347

3. 5-Nucleotidase (CMP), EC 3.1.3.5, 3.1.3.91
   CMP + H2O → Cytidine + phosphate  (cytosol)

4. 5-Nucleotidase (dTMP), EC 3.1.3.35, 3.1.3.5, 3.1.3.89
   dTMP + H2O → phosphate + Thymidine  (cytosol)

5. P1,P4-Bis(5-nucleosyl)-tetraphosphate nucleotidohydrolase
   H2O + P1,P4-Bis(5-uridyl) tetraphosphate; UppppU ⇌ 2 H+ + UMP + UTP  (cytosol)
   Genes: 557598.5.peg.191

6. 5-Nucleotidase (UMP), EC 3.1.3.5
   H2O + UMP → phosphate + Uridine  (cytosol)

Subsystem: Pyrimidine catabolism